Folate Metabolism in an organism or community that the file does not name
Subsystem of ModelinRefCondition_4ppcys (SystemsBioinformatics/cbmpy), a genome-scale metabolic model of an organism or community that the file does not name. It holds 12 reactions.
The model file names no subsystems; reactions are grouped by the subsystem or pathway that their identifiers have in BiGG, VMH, KEGG or MetaCyc, so a group may be only a fragment of its pathway.

1. 2-amino-4-hydroxy-6-hydroxymethyldihydropteridine diphosphokinase (HPPK)
   ATP + 2-Amino-4-hydroxy-6-hydroxymethyl-7,8-dihydropteridine -> H+ + AMP + 2-Amino-4-hydroxy-6-hydroxymethyl-7,8-dihydropteridine diphosphate  (cytosol)

2. dihydropteroate synthase (FOLD3), EC 2.5.1.15
   2-Amino-4-hydroxy-6-hydroxymethyl-7,8-dihydropteridine diphosphate + 4-Aminobenzoate -> Diphosphate + Dihydropteroate  (cytosol)

3. aminomethyltransferase (FOMETR)
   H+ + 5-Formyltetrahydrofolate <-> H2O + 5,10-Methenyltetrahydrofolate  (cytosol)

4. methenyltetrahydrofolate cyclohydrolase (MTHFC), EC 1.5.1.15, 3.5.4.9
   H2O + 5,10-Methenyltetrahydrofolate <-> H+ + 10-Formyltetrahydrofolate  (cytosol)

5. formyltetrahydrofolate deformylase (FTHFD), EC 3.5.1.10
   H2O + 10-Formyltetrahydrofolate -> H+ + 5,6,7,8-Tetrahydrofolate + Formate  (cytosol)

6. formate-tetrahydrofolate ligase (FTHFLi), EC 6.3.4.3
   ATP + 5,6,7,8-Tetrahydrofolate + Formate -> ADP + Phosphate + 10-Formyltetrahydrofolate  (cytosol)

7. Glycine Cleavage System (GLYCL), EC 1.4.4.2, 1.8.1.4, 2.1.2.10
   Nicotinamide adenine dinucleotide + 5,6,7,8-Tetrahydrofolate + Glycine -> Nicotinamide adenine dinucleotide - reduced + CO2 + Ammonium + 5,10-Methylenetetrahydrofolate  (cytosol)

8. 5,10-methylenetetrahydrofolate reductase (NADH) (MTHFR2), EC 1.5.1.20
   2 H+ + Nicotinamide adenine dinucleotide - reduced + 5,10-Methylenetetrahydrofolate -> Nicotinamide adenine dinucleotide + 5-Methyltetrahydrofolate  (cytosol)

9. methylenetetrahydrofolate dehydrogenase (NADP) (MTHFD), EC 1.5.1.5
   Nicotinamide adenine dinucleotide phosphate + 5,10-Methylenetetrahydrofolate -> Nicotinamide adenine dinucleotide phosphate - reduced + 5,10-Methenyltetrahydrofolate  (cytosol)

10. methylenetetrahydrofolate dehydrogenase (NAD) (MTHFD2i), EC 1.5.1.15
   Nicotinamide adenine dinucleotide + 5,10-Methylenetetrahydrofolate -> Nicotinamide adenine dinucleotide - reduced + 5,10-Methenyltetrahydrofolate  (cytosol)

11. Tetrahydrofolate_L-glutamate gamma-ligase (ADP-forming) (THFGLUS), EC 6.3.2.17
   ATP + L-Glutamate + 5,6,7,8-Tetrahydrofolate <-> ADP + H+ + Phosphate + Tetrahydrofolyl-[Glu](2)  (cytosol)

12. Glycolaldehyde dehydrogenase (GCALDD), EC 1.2.1.21
   Nicotinamide adenine dinucleotide + H2O + Glycolaldehyde -> 2 H+ + Nicotinamide adenine dinucleotide - reduced + Glycolate  (cytosol)